One subsystem of AGORA 1.03 Hafnia alvei ATCC 51873, a genome-scale metabolic model of Hafnia alvei ATCC 51873: 21 reactions and 22 genes.

- L-aspartate(1-) + H2O + O2 → Hydrogen peroxide + Ammonium + Oxaloacetate in the cytosol. L-aspartate oxidase (EC 1.4.3.16, 1.4.3.2), encoded by g.23113.CDS.1080.
- L-aspartate(1-) + Fumarate → H+ + Iminoaspartate + Succinate in the cytosol. L-aspartate oxidase (EC 1.5.99), no gene assigned.
- Dihydroxyacetone phosphate + Iminoaspartate → 2 H2O + phosphate + quinolinate(2-) in the cytosol. quinolinate synthase (EC 2.5.1.72), encoded by 1002364.3.peg.4085.
- 2 H+ + 5-Phospho-alpha-D-ribose 1-diphosphate + quinolinate(2-) → CO2 + Nicotinate D-ribonucleotide + Diphosphate in the cytosol. Nicotinate-Nucleotide Diphosphorylase (Carboxylating) (EC 2.4.2.19), encoded by 1002364.3.peg.3070.
- ATP + H+ + Nicotinate D-ribonucleotide → Deamino-NAD+ + Diphosphate in the cytosol. Nicotinate-Nucleotide Adenylyltransferase (EC 2.7.7.1, 2.7.7.18), encoded by 1002364.3.peg.4003.
- ATP + Deamino-NAD+ + Ammonium → AMP + H+ + NAD+ + Diphosphate in the cytosol. NAD synthase (nh3) (EC 6.3.1.5, 6.3.5.1), encoded by 1002364.3.peg.3130.
- ATP + Deamino-NAD+ + L-glutamine + H2O → AMP + L-glutamate(1-) + H+ + NAD+ + Diphosphate in the cytosol. NAD Synthase (Glutamine-Hydrolysing) (EC 6.3.5.1), encoded by g.23113.CDS.3101.
- 5,6-Dimethylbenzimidazole + Nicotinate D-ribonucleotide → N1-(5-Phospho-alpha-D-ribosyl)-5,6-dimethylbenzimidazole + H+ + Nicotinate in the cytosol. Nicotinate-nucleotide dimethylbenzimidazole phosphoribosyltransferase (EC 2.4.2.21), encoded by g.23113.CDS.338 or g.23113.CDS.2722.
- H+ + Nicotinate + 5-Phospho-alpha-D-ribose 1-diphosphate → Nicotinate D-ribonucleotide + Diphosphate in the cytosol. NAPRTase (EC 2.4.2.11), encoded by g.23113.CDS.3073.
- H2O + Nicotinate D-ribonucleotide → Nicotinate D-ribonucleoside + phosphate in the cytosol. Nicotinate D-Ribonucleotide Phosphohydrolase (EC 3.1.3.-, 3.1.3.5), encoded by g.23113.CDS.1992.
- H+ + Nicotinate + alpha-D-Ribose 1-phosphate ⇌ Nicotinate D-ribonucleoside + phosphate in the cytosol. nucleotide phosphatase (EC 2.4.2.1), encoded by g.23113.CDS.1954 or g.23113.CDS.426.
- L-aspartate(1-) + O2 → Hydrogen peroxide + H+ + Iminoaspartate in the cytosol. L-aspartate oxidase (EC 1.4.3.16), encoded by g.23113.CDS.1080.
- L-aspartate(1-) + FMN → Reduced FMN + H+ + Iminoaspartate in the cytosol. L-aspartate oxidase, encoded by 1002364.3.peg.1996.
- ATP + NAD+ → ADP + H+ + NADP+ in the cytosol. NAD Kinase (EC 2.7.1.23), encoded by g.23113.CDS.2797.
- dTTP + NAD+ → dTDP + H+ + NADP+ in the cytosol. NAD kinase (dTTP) (EC 2.7.1.23), encoded by g.23113.CDS.2797.
- ATP + H+ + NMN → NAD+ + Diphosphate in the cytosol. nicotinamide-nucleotide adenylyltransferase (EC 2.7.7.1, 2.7.7.18), encoded by ((g.23113.CDS.1543)) or ((g.23113.CDS.4414)).
- ADP + H+ + NMN → ATP + N-Ribosylnicotinamide in the cytosol. NMN phosphatase, encoded by ((g.23113.CDS.1543)) or ((g.23113.CDS.174)).
- phosphate + N-Ribosylnicotinamide ⇌ H+ + Nicotinamide + alpha-D-Ribose 1-phosphate in the cytosol. Purine-Nucleoside Phosphorylase (EC 2.4.2, 2.4.2.1), encoded by g.23113.CDS.1954 or g.23113.CDS.426.
- H2O + Nicotinamide → Nicotinate + Ammonium in the cytosol. nicotinamidase (EC 3.5.1.19), encoded by g.23113.CDS.2277 or g.23113.CDS.1283.
- NAD+ + NADPH ⇌ NADH + NADP+ in the cytosol. NAD(P) transhydrogenase (B-specific), encoded by ((g.23113.CDS.2315)) or ((g.23113.CDS.823)) or ((g.23113.CDS.361)).
- 2 H+ [extracellular space] + NADH [cytosol] + NADP+ [cytosol] → 2 H+ [cytosol] + NAD+ [cytosol] + NADPH [cytosol]. NAD(P) transhydrogenase (EC 1.6.1.1), encoded by ((g.23113.CDS.823) and (g.23113.CDS.361)) or ((g.23113.CDS.2315)).

Genes: g.23113.CDS.1080, 1002364.3.peg.1996, g.23113.CDS.2797, 1002364.3.peg.3130, g.23113.CDS.3101, g.23113.CDS.3073, g.23113.CDS.1543, g.23113.CDS.4414, g.23113.CDS.174, g.23113.CDS.2277, g.23113.CDS.1283, 1002364.3.peg.4003, g.23113.CDS.338, g.23113.CDS.2722, 1002364.3.peg.3070, g.23113.CDS.1954, g.23113.CDS.426, g.23113.CDS.1992, 1002364.3.peg.4085, g.23113.CDS.2315, g.23113.CDS.823, g.23113.CDS.361

Subsystem: NAD metabolism